One subsystem of SRR9219862.asm1 (Gibbons-Lab/2021_microbiome_course_data), a genome-scale metabolic model of an organism or community that the file does not name: 8 reactions and 16 genes.
The model file names no subsystems; reactions are grouped by the subsystem or pathway that their identifiers have in BiGG, VMH, KEGG or MetaCyc, so a group may be only a fragment of its pathway.

1. Aminoacetone:oxygen oxidoreductase(deaminating)(flavin-containing), EC 1.4.3.21, 1.4.3.4, 1.4.3.6
   Aminoacetone + H2O + O2 -> Hydrogen peroxide + Methylglyoxal + Ammonium  (cytosol)

2. Aldose reductase (methylglyoxal), EC 1.1.1.-
   H+ + Methylglyoxal + NADPH -> Acetol cytosol + NADP+  (cytosol)
   Genes: k141_155_54 or k141_285_8 or k141_330_18 or k141_759_5 or k141_806_21 or k141_821_29 or k141_901_28 or k141_901_37 or k141_902_136

3. Glyoxalase III, EC 4.2.1.130
   H2O + Methylglyoxal -> H+ + D-Lactate  (cytosol)
   Genes: k141_298_49

4. D-Lactaldehyde:NAD+ 1-oxidoreductase, EC 1.1.1.78, 1.1.1.79
   H+ + Methylglyoxal + NADH -> D-Lactaldehyde + NAD+  (cytosol)
   Genes: k141_358_23 or k141_806_21 or k141_901_37

5. Lacaldehyde reductase (R-propane-1,2-diol forming), EC 1.1.1.77
   H+ + D-Lactaldehyde + NADH <-> (R)-Propane-1,2-diol + NAD+  (cytosol)
   Genes: k141_144_20 or k141_901_37

6. Lactoylglutathione lyase, EC 4.4.1.5
   Reduced glutathione + Methylglyoxal -> (R)-S-Lactoylglutathione  (cytosol)
   Genes: k141_285_40 or k141_298_49 or k141_783_77

7. Hydroxyacylglutathione hydrolase, EC 3.1.2.6
   H2O + (R)-S-Lactoylglutathione -> Reduced glutathione + H+ + D-Lactate  (cytosol)
   Genes: k141_298_49 or k141_821_24

8. Methylglyoxal synthase, EC 4.2.3.3
   Dihydroxyacetone phosphate -> Methylglyoxal + Phosphate  (cytosol)
   Genes: k141_588_32 (can also be spontaneous)

Subsystem: Methylglyoxal Metabolism